Terpenoid backbone biosynthesis in an organism or community that the file does not name
Subsystem of S96_minglc_871_04-11-2021 (andreas-wagner-uzh/community-assembly-2022), a genome-scale metabolic model of an organism or community that the file does not name. It holds 3 reactions.
The model file names no subsystems; reactions are grouped by the subsystem or pathway that their identifiers have in BiGG, VMH, KEGG or MetaCyc, so a group may be only a fragment of its pathway.

reaction | equation | compartment | EC | gene rule | PMID
isopentenyl-diphosphate:NAD(P)+ oxidoreductase | NADPH + H+ + h2mb4p => H2O + NADP + ipdp | cytosol | - | - | -
trans,trans-Farnesyl-diphosphate:isopentenyl-diphosphate | ipdp + Farnesyldiphosphate => PPi + Geranylgeranyl diphosphate | cytosol | - | - | -
Z-farnesyl diphosphate synthase | ipdp + Geranyldiphosphate => PPi + (2Z,6E)-Farnesyl diphosphate | cytosol | - | - | -